# Cardiolipin Biosynthesis CL(12:0/a-13:0/15:0/a-25:0) (PW193388)

Organism: Homo sapiens
Category: Metabolic

## Summary
Cardiolipin (CL) is an important component of the inner mitochondrial membrane where it constitutes about 20% of the total lipid composition. It is essential for the optimal function of numerous enzymes that are involved in mitochondrial energy metabolism (Wikipedia). Cardiolipin biosynthesis occurs mainly in the mitochondria, but there also exists an alternative synthesis route for CDP-diacylglycerol that takes place in the endoplasmic reticulum. This second route may supplement this pathway. All membrane-localized enzymes are coloured dark green in the image. First, dihydroxyacetone phosphate (or glycerone phosphate) from glycolysis is used by the cytosolic enzyme glycerol-3-phosphate dehydrogenase [NAD(+)] to synthesize sn-glycerol 3-phosphate. Second, the mitochondrial outer membrane enzyme glycerol-3-phosphate acyltransferase esterifies an acyl-group to the sn-1 position of sn-glycerol 3-phosphate to form 1-acyl-sn-glycerol 3-phosphate (lysophosphatidic acid or LPA). Third, the enzyme 1-acyl-sn-glycerol-3-phosphate acyltransferase converts LPA into phosphatidic acid (PA or 1,2-diacyl-sn-glycerol 3-phosphate) by esterifying an acyl-group to the sn-2 position of the glycerol backbone. PA is then transferred to the inner mitochondrial membrane to continue cardiolipin synthesis. Fourth, magnesium-dependent phosphatidate cytidylyltransferase catalyzes the conversion of PA into CDP-diacylglycerol. Fifth, CDP-diacylglycerol--glycerol-3-phosphate 3-phosphatidyltransferase synthesizes phosphatidylglycerophosphate (PGP). Sixth, phosphatidylglycerophosphatase and protein-tyrosine phosphatase dephosphorylates PGP to form phosphatidylglycerol (PG). Last, cardiolipin synthase catalyzes the synthesis of cardiolipin by transferring a phosphatidyl group from a second CDP-diacylglycerol to PG. It requires a divalent metal cation cofactor.

## References
PMID 16678169, PMID 21173190, PMID 22409430, PMID 18238778, PMID 16460752